Glycolysis / Gluconeogenesis in an organism or community that the file does not name
Subsystem of Scybalousia_sp900543675_corn_gapFilled_adapted (ParkinsonLab/Chicken_microbiome), a genome-scale metabolic model of an organism or community that the file does not name. It holds 3 reactions.
The model file names no subsystems; reactions are grouped by the subsystem or pathway that their identifiers have in BiGG, VMH, KEGG or MetaCyc, so a group may be only a fragment of its pathway.

1. ATP:oxaloacetate carboxy-lyase (transphosphorylating;phosphoenolpyruvate-forming), EC 4.1.1.49
   ATP + Oxaloacetate <=> ADP + CO2 + Phosphoenolpyruvate  (cytosol)

2. Ethanol:NAD+ oxidoreductase, EC 1.1.1.1
   NAD + Ethanol <=> H+ + NADH + Acetaldehyde  (cytosol)

3. D-glyceraldehyde-3-phosphate aldose-ketose-isomerase, EC 5.3.1.1
   Glyceraldehyde3-phosphate <=> Glycerone-phosphate  (cytosol)